R_gnavus (DriesClose/Validation-PaRMMoSaHN): anaerobic energy metabolism (invertebrates, cytosol)
Organism: an organism or community that the file does not name
17 reactions and 4 genes.

1. ATP:pyruvate 2-O-phosphotransferase, EC 2.7.1.40
   H+ + ADP + Phosphoenolpyruvate -> Pyruvate + ATP  (cytosol)
   Genes: BPNJPA_08920
   KEGG R00200; MetaNetX MNXR103371

2. L-Alanine:2-oxoglutarate aminotransferase, EC 2.6.1.2
   2-Oxoglutarate + L-Alanine <-> Pyruvate + L-Glutamate  (cytosol)
   Genes: BPNJPA_09290 or BPNJPA_14310
   KEGG R00258; MetaNetX MNXR95698

3. L-Aspartate:2-oxoglutarate aminotransferase, EC 2.6.1.1
   2-Oxoglutarate + L-Aspartate <-> L-Glutamate + Oxaloacetate  (cytosol)
   Genes: BPNJPA_14310
   KEGG R00355; MetaNetX MNXR96079

4. L-Phenylalanine:2-oxoglutarate aminotransferase, EC 2.6.1.1, 2.6.1.57, 2.6.1.27
   2-Oxoglutarate + L-Phenylalanine <-> L-Glutamate + Phenylpyruvate  (cytosol)
   Genes: BPNJPA_09290 or BPNJPA_14310
   MetaNetX MNXR102631

5. L-Tyrosine:2-oxoglutarate aminotransferase, EC 2.6.1.1
   2-Oxoglutarate + L-Tyrosine <-> L-Glutamate + p-hydroxyphenylpyruvate  (cytosol)
   Genes: BPNJPA_09290 or BPNJPA_14310
   KEGG R00734; MetaNetX MNXR105000

6. L-Cysteine:2-oxoglutarate aminotransferase, EC 2.6.1.1
   2-Oxoglutarate + L-Cysteine <-> L-Glutamate + Mercaptopyruvate  (cytosol)
   Genes: BPNJPA_14310
   KEGG R00895, R00896; MetaNetX MNXR96990

7. L-Cysteate:2-oxoglutarate aminotransferase, EC 2.6.1.1
   2-Oxoglutarate + L-Cysteate <-> L-Glutamate + 3-Sulfopyruvate  (cytosol)
   Genes: BPNJPA_14310
   KEGG R02433; MetaNetX MNXR95161

8. 3-Sulfino-L-alanine:2-oxoglutarate aminotransferase, EC 2.6.1.1
   2-Oxoglutarate + 3-Sulfinoalanine <-> L-Glutamate + 3-Sulfinopyruvate  (cytosol)
   Genes: BPNJPA_14310
   KEGG R02619; MetaNetX MNXR107620

9. L-erythro-4-Hydroxyglutamate:2-oxoglutarate aminotransferase, EC 2.6.1.1
   2-Oxoglutarate + (2S,4R)-2-amino-4-hydroxypentanedioate <-> L-Glutamate + (2R)-2-hydroxy-4-oxopentanedioate  (cytosol)
   Genes: BPNJPA_14310

10. alanine racemase, EC 5.1.1.10, 5.1.1.1
   L-Alanine <-> D-Alanine  (cytosol)
   Genes: BPNJPA_09070
   KEGG R00401; MetaNetX MNXR95693

11. GTP:pyruvate 2-O-phosphotransferase, EC 2.7.1.40
   H+ + Phosphoenolpyruvate + GDP -> Pyruvate + GTP  (cytosol)
   Genes: BPNJPA_08920
   KEGG R00430; MetaNetX MNXR100460

12. CTP:pyruvate 2-O-phosphotransferase, EC 2.7.1.40
   H+ + Phosphoenolpyruvate + CDP -> Pyruvate + CTP  (cytosol)
   Genes: BPNJPA_08920
   KEGG R00572; MetaNetX MNXR103373

13. UTP:pyruvate 2-O-phosphotransferase, EC 2.7.1.40
   H+ + UDP + Phosphoenolpyruvate -> Pyruvate + UTP  (cytosol)
   Genes: BPNJPA_08920
   KEGG R00659; MetaNetX MNXR103372

14. ITP:pyruvate 2-O-phosphotransferase, EC 2.7.1.40
   H+ + Phosphoenolpyruvate + IDP -> Pyruvate + ITP  (cytosol)
   Genes: BPNJPA_08920
   KEGG R00724; MetaNetX MNXR103374

15. dATP:pyruvate 2-O-phosphotransferase, EC 2.7.1.40
   H+ + Phosphoenolpyruvate + dADP -> Pyruvate + dATP  (cytosol)
   Genes: BPNJPA_08920
   KEGG R01138; MetaNetX MNXR97145

16. dGTP:pyruvate 2-O-phosphotransferase, EC 2.7.1.40
   H+ + Phosphoenolpyruvate + dGDP -> Pyruvate + dGTP  (cytosol)
   Genes: BPNJPA_08920
   KEGG R01858; MetaNetX MNXR95613

17. NTP:pyruvate O2-phosphotransferase, EC 2.7.1.40
   H+ + Phosphoenolpyruvate + NDP -> Pyruvate + NTP  (cytosol)
   Genes: BPNJPA_08920
   KEGG R02320; MetaNetX MNXR107441